KBase model GCF_000015025.1: Pyrimidine metabolism
Organism: Acidothermus cellulolyticus 11B
23 reactions and 20 genes.
The model file names no subsystems; reactions are grouped by the subsystem or pathway that their identifiers have in BiGG, VMH, KEGG or MetaCyc, so a group may be only a fragment of its pathway.

1. ATP:CMP phosphotransferase (rxn00364_c0), EC 2.7.4.14, 2.7.4.25
   ATP + CMP + H+ <=> ADP + CDP  (cytosol)
   Genes: ACEL_RS06345

2. 2'-Deoxycytidine diphosphate:oxidized-thioredoxin 2'-oxidoreductase (rxn06076_c0), EC 1.17.4.1
   CDP + trdrd => H2O + dCDP + trdox  (cytosol)
   Genes: ACEL_RS08885 or ACEL_RS08880

3. ATP:dCDP phosphotransferase (rxn01673_c0), EC 2.7.4.6
   ATP + dCDP <=> ADP + dCTP  (cytosol)
   Genes: ACEL_RS03845

4. ATP:dCMP phosphotransferase (rxn01219_c0), EC 2.7.4.14, 2.7.4.25
   ATP + H+ + dCMP <=> ADP + dCDP  (cytosol)
   Genes: ACEL_RS06345

5. NADPH:oxidized-thioredoxin oxidoreductase (rxn05289_c0), EC 1.6.4.5, 1.8.1.9
   NADPH + H+ + trdox <=> NADP + trdrd  (cytosol)
   Genes: ACEL_RS04480 and ACEL_RS11145 and ACEL_RS02530

6. 2'-Deoxyuridine 5'-diphosphate:oxidized-thioredoxin 2'-oxidoreductase (rxn06075_c0), EC 1.17.4.1
   UDP + trdrd => H2O + dUDP + trdox  (cytosol)
   Genes: ACEL_RS08885 or ACEL_RS08880

7. ATP:dUDP phosphotransferase (rxn01678_c0), EC 2.7.4.6
   ATP + dUDP <=> ADP + dUTP  (cytosol)
   Genes: ACEL_RS03845

8. dUTP nucleotidohydrolase (rxn01519_c0), EC 3.6.1.19, 3.6.1.23
   H2O + dUTP => PPi + 2 H+ + dUMP  (cytosol)
   Genes: ACEL_RS07225

9. 5,10-methylenetetrahydrofolate,NADPH:dUMP C-methyltransferase (rxn04464_c0), EC 2.1.1.148
   5-10-Methylenetetrahydrofolate + dUMP + FADH2 => FAD + H+ + Tetrahydrofolate + dTMP  (cytosol)

10. ATP:dTMP phosphotransferase (rxn01513_c0), EC 2.7.4.12, 2.7.4.13, 2.7.4.9
   ATP + H+ + dTMP <=> ADP + dTDP  (cytosol)
   Genes: ACEL_RS10175

11. ATP:dTDP phosphotransferase (rxn01512_c0), EC 2.7.4.6
   ATP + dTDP <=> ADP + TTP  (cytosol)
   Genes: ACEL_RS03845

12. ATP:CDP phosphotransferase (rxn00409_c0), EC 2.7.4.6
   ATP + CDP <=> ADP + CTP  (cytosol)
   Genes: ACEL_RS03845

13. UTP:ammonia ligase(ADP-forming) (rxn00410_c0), EC 6.3.4.2
   ATP + NH3 + UTP <=> ADP + Phosphate + CTP + 2 H+  (cytosol)
   Genes: ACEL_RS06390

14. Orotidine-5'-phosphate:diphosphate phospho-alpha-D-ribosyl-transferase (rxn01362_c0), EC 2.4.2.10
   PRPP + Orotate => PPi + H+ + Orotidylic acid  (cytosol)
   Genes: ACEL_RS11020

15. orotidine-5'-phosphate carboxy-lyase (UMP-forming) (rxn00710_c0), EC 4.1.1.23
   H+ + Orotidylic acid => CO2 + UMP  (cytosol)
   Genes: ACEL_RS06665

16. ATP:UMP phosphotransferase (rxn00119_c0), EC 2.7.4.14, 2.7.4.22, 2.7.4.4
   ATP + H+ + UMP => ADP + UDP  (cytosol)

17. (S)-Dihydroorotate amidohydrolase (rxn01465_c0), EC 3.5.2.3
   H2O + S-Dihydroorotate <=> H+ + N-Carbamoyl-L-aspartate  (cytosol)
   Genes: ACEL_RS06690

18. ITP:cytidine 5'-phosphotransferase (rxn00707_c0), EC 2.7.1.48
   ITP + Cytidine <=> CMP + H+ + IDP  (cytosol)
   Genes: ACEL_RS06345

19. uracil hydro-lyase (adding D-ribose 5-phosphate;pseudouridine-5'-phosphate-forming) (rxn00776_c0), EC 3.2.-.-, 4.2.1.70
   Uracil + ribose-5-phosphate => H2O + Pseudouridine 5'-phosphate  (cytosol)
   Genes: (ACEL_RS07795 and ACEL_RS01745) or (ACEL_RS06355 and ACEL_RS05320)

20. hydrogen-carbonate:L-glutamine amido-ligase (ADP-forming, carbamate-phosphorylating) (rxn00414_c0), EC 6.3.5.5
   H2O + 2 ATP + L-Glutamine + H2CO3 => 2 ADP + Phosphate + L-Glutamate + 2 H+ + Carbamoylphosphate  (cytosol)
   Genes: ACEL_RS06680 and ACEL_RS06685

21. Carbamoyl-phosphate:L-aspartate carbamoyltransferase (rxn01018_c0), EC 2.1.3.2
   L-Aspartate + Carbamoylphosphate => Phosphate + H+ + N-Carbamoyl-L-aspartate  (cytosol)
   Genes: ACEL_RS06695

22. ATP:UDP phosphotransferase (rxn00117_c0), EC 2.7.4.6
   ATP + UDP <=> ADP + UTP  (cytosol)
   Genes: ACEL_RS03845

23. UTP:L-glutamine amido-ligase (ADP-forming) (rxn00412_c0), EC 6.3.4.2
   H2O + ATP + L-Glutamine + UTP => ADP + Phosphate + L-Glutamate + CTP + 2 H+  (cytosol)
   Genes: ACEL_RS06390

Genes: ACEL_RS06345, ACEL_RS03845, ACEL_RS06665, ACEL_RS11020, ACEL_RS06690, ACEL_RS07795, ACEL_RS01745, ACEL_RS06355, ACEL_RS05320, ACEL_RS06390, ACEL_RS06695, ACEL_RS06680, ACEL_RS06685, ACEL_RS08885, ACEL_RS08880, ACEL_RS07225, ACEL_RS10175, ACEL_RS04480, ACEL_RS11145, ACEL_RS02530